AGORA2 Haemophilus influenzae PittHH: Transport, periplasmatic (part 1 of 2)
Organism: Haemophilus influenzae PittHH
277 reactions.
Reactions are grouped by the subsystem they have in other AGORA2 strains.

1. 1,5-Diaminopentane diffusion extracellular to periplasm (15DAPtex)
   1,5-Diaminopentane [extracellular] ⇌ 1,5-Diaminopentane [periplasm]

2. Lysine/Cadaverine antiporter, periplasmatic (CADVtpp)
   1,5-Diaminopentane [cytoplasm] + H+ [periplasm] + L-lysine [periplasm] ⇌ 1,5-Diaminopentane [periplasm] + H+ [cytoplasm] + L-lysine [cytoplasm]

3. meso-2,6-Diaminoheptanedioate diffusion extracellular to periplasm (26DAP_Mtex)
   meso-2,6-Diaminoheptanedioate [extracellular] ⇌ meso-2,6-Diaminoheptanedioate [periplasm]

4. M-diaminopimelic acid ABC transport, periplasmatic (DAPabcpp)
   meso-2,6-Diaminoheptanedioate [periplasm] + ATP [cytoplasm] + H2O [cytoplasm] → meso-2,6-Diaminoheptanedioate [cytoplasm] + ADP [cytoplasm] + H+ [cytoplasm] + phosphate [cytoplasm]

5. 2-Demethylmenaquinone 8 diffusion extracellular to periplasm (2DMMQ8tex)
   2-Demethylmenaquinone 8 [extracellular] ⇌ 2-Demethylmenaquinone 8 [periplasm]

6. 2-Demethylmenaquinone 8 uptake via ABC transporter, periplasmatic (2DMMQ8abcpp)
   2-Demethylmenaquinone 8 [periplasm] + ATP [cytoplasm] + H2O [cytoplasm] → 2-Demethylmenaquinone 8 [cytoplasm] + ADP [cytoplasm] + H+ [cytoplasm] + phosphate [cytoplasm]

7. L-dopa diffusion extracellular to periplasm (34DHPHEtex)
   L-dopa [extracellular] ⇌ L-dopa [periplasm]

8. L-Dopa/Dopamine antiport, periplasmatic (DOPA34DHPHEtpp)
   L-dopa [periplasm] + Dopamine [cytoplasm] ⇌ L-dopa [cytoplasm] + Dopamine [periplasm]

9. Dopamine diffusion extracellular to periplasm (DOPAtex)
   Dopamine [extracellular] ⇌ Dopamine [periplasm]

10. 4-Aminobenzoate diffusion extracellular to periplasm (4ABZtex)
   4-Aminobenzoate [extracellular] ⇌ 4-Aminobenzoate [periplasm]

11. 5-Fluorouracil diffusion extracellular to periplasm (5FURAtex)
   5-Fluorouracil [extracellular] ⇌ 5-Fluorouracil [periplasm]

12. 5-Fluorouracil transport via Faciliated Diffusion, periplasmatic (5FURAtpp)
   5-Fluorouracil [periplasm] ⇌ 5-Fluorouracil [cytoplasm]

13. 7-Aminoclonazepam diffusion extracellular to periplasm (7A_CZPtex)
   7-Aminoclonazepam [extracellular] ⇌ 7-Aminoclonazepam [periplasm]

14. 7-Aminoclonazepam transport, reversible, hypothetical reaction, periplasmatic (t7ACZPpp)
   7-Aminoclonazepam [periplasm] ⇌ 7-Aminoclonazepam [cytoplasm]

15. acetoacetate diffusion extracellular to periplasm (ACACtex)
   Acetoacetate [extracellular] ⇌ Acetoacetate [periplasm]

16. Acetoacetate Transport via Proton Symport, periplasmatic (ACACt2pp)
   Acetoacetate [periplasm] + H+ [periplasm] ⇌ Acetoacetate [cytoplasm] + H+ [cytoplasm]

17. N-acetyl-D-glucosamine diffusion extracellular to periplasm (ACGAMtex)
   N-acetyl-D-glucosamine [extracellular] ⇌ N-acetyl-D-glucosamine [periplasm]

18. N-Acetyl-D-glucosamine transport via PEP:Pyr PTS, periplasmatic (ACGAptspp)
   N-acetyl-D-glucosamine [periplasm] + Phosphoenolpyruvate [cytoplasm] → N-acetyl-D-glucosamine 6-phosphate(2-) [cytoplasm] + Pyruvate [cytoplasm]

19. Transport of Pyruvate Reversible via Proton Symport, periplasmatic (PYRt2rpp)
   H+ [periplasm] + Pyruvate [periplasm] ⇌ H+ [cytoplasm] + Pyruvate [cytoplasm]

20. N-acetylneuraminate diffusion extracellular to periplasm (ACNAMtex)
   N-acetylneuraminate [extracellular] ⇌ N-acetylneuraminate [periplasm]

21. N-acetylneuraminic acid uptake via ABC transporter, periplasmatic (ACNAMabcpp)
   N-acetylneuraminate [periplasm] + ATP [cytoplasm] + H2O [cytoplasm] → N-acetylneuraminate [cytoplasm] + ADP [cytoplasm] + H+ [cytoplasm] + phosphate [cytoplasm]

22. acetate diffusion extracellular to periplasm (ACtex)
   Acetate [extracellular] ⇌ Acetate [periplasm]

23. acetate transporter, periplasmatic (ACtrpp)
   Acetate [periplasm] ⇌ Acetate [cytoplasm]

24. Adenine diffusion extracellular to periplasm (ADEtex)
   Adenine [extracellular] ⇌ Adenine [periplasm]

25. L-alanyl-L-aspartate diffusion extracellular to periplasm (ALAASPtex)
   L-alanyl-L-aspartate [extracellular] ⇌ L-alanyl-L-aspartate [periplasm]

26. L-alanyl-L-aspartate transport via ABC system, periplasmatic (ALAASPabcpp)
   L-alanyl-L-aspartate [periplasm] + ATP [cytoplasm] + H2O [cytoplasm] → ADP [cytoplasm] + L-alanyl-L-aspartate [cytoplasm] + H+ [cytoplasm] + phosphate [cytoplasm]

27. L-alanyl-L-glutamine diffusion extracellular to periplasm (ALAGLNtex)
   L-alanyl-L-glutamine [extracellular] ⇌ L-alanyl-L-glutamine [periplasm]

28. L-alanyl-L-glutamine transport via ABC system, periplasmatic (ALAGLNabcpp)
   L-alanyl-L-glutamine [periplasm] + ATP [cytoplasm] + H2O [cytoplasm] → ADP [cytoplasm] + L-alanyl-L-glutamine [cytoplasm] + H+ [cytoplasm] + phosphate [cytoplasm]

29. L-alanyl-L-glutamate diffusion extracellular to periplasm (ALAGLUtex)
   L-alanyl-L-glutamate [extracellular] ⇌ L-alanyl-L-glutamate [periplasm]

30. L-alanyl-L-glutamate transport via ABC system, periplasmatic (ALAGLUabcpp)
   L-alanyl-L-glutamate [periplasm] + ATP [cytoplasm] + H2O [cytoplasm] → ADP [cytoplasm] + L-alanyl-L-glutamate [cytoplasm] + H+ [cytoplasm] + phosphate [cytoplasm]

31. L-alanylglycine diffusion extracellular to periplasm (ALAGLYtex)
   L-alanylglycine [extracellular] ⇌ L-alanylglycine [periplasm]

32. L-alanylglycine transport via ABC system, periplasmatic (ALAGLYabcpp)
   L-alanylglycine [periplasm] + ATP [cytoplasm] + H2O [cytoplasm] → ADP [cytoplasm] + L-alanylglycine [cytoplasm] + H+ [cytoplasm] + phosphate [cytoplasm]

33. L-alanyl-L-histidine diffusion extracellular to periplasm (ALAHIStex)
   L-alanyl-L-histidine [extracellular] ⇌ L-alanyl-L-histidine [periplasm]

34. L-alanyl-L-histidine transport via ABC system, periplasmatic (ALAHISabcpp)
   L-alanyl-L-histidine [periplasm] + ATP [cytoplasm] + H2O [cytoplasm] → ADP [cytoplasm] + L-alanyl-L-histidine [cytoplasm] + H+ [cytoplasm] + phosphate [cytoplasm]

35. L-alanyl-L-leucine diffusion extracellular to periplasm (ALALEUtex)
   L-alanyl-L-leucine [extracellular] ⇌ L-alanyl-L-leucine [periplasm]

36. L-alanyl-L-leucine transport via ABC system, periplasmatic (ALALEUabcpp)
   L-alanyl-L-leucine [periplasm] + ATP [cytoplasm] + H2O [cytoplasm] → ADP [cytoplasm] + L-alanyl-L-leucine [cytoplasm] + H+ [cytoplasm] + phosphate [cytoplasm]

37. L-alanyl-L-threonine diffusion extracellular to periplasm (ALATHRtex)
   L-alanyl-L-threonine [extracellular] ⇌ L-alanyl-L-threonine [periplasm]

38. L-alanyl-L-threonine transport via ABC system, periplasmatic (ALATHRabcpp)
   L-alanyl-L-threonine [periplasm] + ATP [cytoplasm] + H2O [cytoplasm] → ADP [cytoplasm] + L-alanyl-L-threonine [cytoplasm] + H+ [cytoplasm] + phosphate [cytoplasm]

39. L-alanine diffusion extracellular to periplasm (ALA_Ltex)
   L-alanine [extracellular] ⇌ L-alanine [periplasm]

40. L-Alanine Reversible Transport via Proton Symport, periplasmatic (ALAt2rpp)
   L-alanine [periplasm] + H+ [periplasm] ⇌ L-alanine [cytoplasm] + H+ [cytoplasm]

41. 7-Amino Nitrozepam diffusion extracellular to periplasm (ANZPtex)
   7-Amino Nitrozepam [extracellular] ⇌ 7-Amino Nitrozepam [periplasm]

42. 7-Amino Nitrozepam transport, reversible, hypothetical reaction, periplasmatic (tANZPpp)
   7-Amino Nitrozepam [periplasm] ⇌ 7-Amino Nitrozepam [cytoplasm]

43. Arbutin diffusion extracellular to periplasm (ARBTtex)
   Arbutin [extracellular] ⇌ Arbutin [periplasm]

44. arbutin transport via PEP:Pyr PTS, periplasmatic (ARBTptspp)
   Arbutin [periplasm] + Phosphoenolpyruvate [cytoplasm] → Arbutin 6-phosphate [cytoplasm] + Pyruvate [cytoplasm]

45. L-arginine diffusion extracellular to periplasm (ARG_Ltex)
   L-arginine [extracellular] ⇌ L-arginine [periplasm]

46. L-arginine transport via ABC system, periplasmatic (ARGabcpp), EC 3.6.3.21
   L-arginine [periplasm] + ATP [cytoplasm] + H2O [cytoplasm] → ADP [cytoplasm] + L-arginine [cytoplasm] + H+ [cytoplasm] + phosphate [cytoplasm]

47. Y+Lat2 Utilized Transport, periplasmatic (r1667pp)
   L-arginine [periplasm] + Ornithine [cytoplasm] ⇌ L-arginine [cytoplasm] + Ornithine [periplasm]

48. Ornithine diffusion extracellular to periplasm (ORNtex)
   Ornithine [extracellular] ⇌ Ornithine [periplasm]

49. L-asparagine diffusion extracellular to periplasm (ASN_Ltex)
   L-asparagine [extracellular] ⇌ L-asparagine [periplasm]

50. L-asparagine reversible transport via proton symport, periplasmatic (ASNt2rpp)
   L-asparagine [periplasm] + H+ [periplasm] ⇌ L-asparagine [cytoplasm] + H+ [cytoplasm]

51. L-aspartate diffusion extracellular to periplasm (ASP_Ltex)
   L-aspartate [extracellular] ⇌ L-aspartate [periplasm]

52. L-aspartate reversible transport via proton symport, periplasmatic (ASPt2rpp)
   L-aspartate [periplasm] + H+ [periplasm] ⇌ L-aspartate [cytoplasm] + H+ [cytoplasm]

53. butyrate diffusion extracellular to periplasm (BUTtex)
   Butyrate [extracellular] ⇌ Butyrate [periplasm]

54. Butyrate Transport via Proton Symport, Reversible, periplasmatic (BUTt2rpp)
   Butyrate [periplasm] + H+ [periplasm] ⇌ Butyrate [cytoplasm] + H+ [cytoplasm]

55. calcium(2+) diffusion extracellular to periplasm (CA2tex), EC 3.6.3.8
   calcium(2+) [extracellular] ⇌ calcium(2+) [periplasm]

56. Calcium transport via proton antiport, irreversible, periplasmatic (CAt4ipp)
   calcium(2+) [periplasm] + H+ [cytoplasm] → calcium(2+) [cytoplasm] + H+ [periplasm]

57. L-cysteinylglycine diffusion extracellular to periplasm (CGLYtex)
   L-cysteinylglycine [extracellular] ⇌ L-cysteinylglycine [periplasm]

58. L-cysteinylglycine transport via ABC system, periplasmatic (CGLYabcpp)
   ATP [cytoplasm] + L-cysteinylglycine [periplasm] + H2O [cytoplasm] → ADP [cytoplasm] + L-cysteinylglycine [cytoplasm] + H+ [cytoplasm] + phosphate [cytoplasm]

59. Chloramphenicol diffusion extracellular to periplasm (CHLPHNCLtex)
   Chloramphenicol [extracellular] ⇌ Chloramphenicol [periplasm]

60. Chloramphenicol transport, reversible, hypothetical reaction, periplasmatic (tCAPpp)
   Chloramphenicol [periplasm] ⇌ Chloramphenicol [cytoplasm]

61. Choline diffusion extracellular to periplasm (CHOLtex)
   Choline [extracellular] ⇌ Choline [periplasm]

62. choline transport via proton symport, reversible, periplasmatic (CHLt2rpp)
   Choline [periplasm] + H+ [periplasm] ⇌ Choline [cytoplasm] + H+ [cytoplasm]

63. Chloride diffusion extracellular to periplasm (CLtex)
   Chloride [extracellular] ⇌ Chloride [periplasm]

64. Major Facilitator(MFS) TCDB:2.A.1.14.6, periplasmatic (r2137pp)
   Chloride [periplasm] ⇌ Chloride [cytoplasm]

65. carbon dioxide diffusion extracellular to periplasm (CO2tex)
   CO2 [extracellular] ⇌ CO2 [periplasm]

66. CO2 Transporter via Diffusion, periplasmatic (CO2tpp)
   CO2 [periplasm] ⇌ CO2 [cytoplasm]

67. Co2+ diffusion extracellular to periplasm (COBALT2tex)
   Co2+ [extracellular] ⇌ Co2+ [periplasm]

68. cobalt transport in/out via permease (no H+), periplasmatic (COBALTt5pp)
   Co2+ [cytoplasm] ⇌ Co2+ [periplasm]

69. Cu2+ diffusion extracellular to periplasm (CU2tex)
   Cu2+ [extracellular] ⇌ Cu2+ [periplasm]

70. Copper transport via ABC system, periplasmatic (Cuabcpp)
   ATP [cytoplasm] + Cu2+ [periplasm] + H2O [cytoplasm] → ADP [cytoplasm] + Cu2+ [cytoplasm] + H+ [cytoplasm] + phosphate [cytoplasm]

71. Copper export via ATPase, periplasmatic (Cut1pp)
   ATP [cytoplasm] + Cu2+ [cytoplasm] + H2O [cytoplasm] → ADP [cytoplasm] + Cu2+ [periplasm] + H+ [cytoplasm] + phosphate [cytoplasm]

72. L-cysteine diffusion extracellular to periplasm (CYS_Ltex)
   L-cysteine [extracellular] ⇌ L-cysteine [periplasm]

73. L-cysteine reversible transport via proton symport, periplasmatic (CYSt2rpp)
   L-cysteine [periplasm] + H+ [periplasm] ⇌ L-cysteine [cytoplasm] + H+ [cytoplasm]

74. Clonazepam diffusion extracellular to periplasm (CZPtex)
   Clonazepam [extracellular] ⇌ Clonazepam [periplasm]

75. Clonazepam transport, reversible, hypothetical reaction, periplasmatic (tCZPpp)
   Clonazepam [periplasm] ⇌ Clonazepam [cytoplasm]

76. Gemcitabine diffusion extracellular to periplasm (DFDCYTDtex)
   Gemcitabine [extracellular] ⇌ Gemcitabine [periplasm]

77. Cytidine Deaminase (Gemcitabine), periplasmatic (DFDCYTDDepp)
   Gemcitabine + H2O + H+ → 2,2-Difluorodeoxyuridine + Ammonium  (periplasm)

78. 2,2-Difluorodeoxyuridine diffusion extracellular to periplasm (DFDURItex)
   2,2-Difluorodeoxyuridine [extracellular] ⇌ 2,2-Difluorodeoxyuridine [periplasm]

79. Dimethyl sulfoxide diffusion extracellular to periplasm (DMSOtex)
   Dimethyl sulfoxide [extracellular] ⇌ Dimethyl sulfoxide [periplasm]

80. Dimethyl sulfide diffusion extracellular to periplasm (DMStex)
   Dimethyl sulfide [extracellular] ⇌ Dimethyl sulfide [periplasm]

81. 2-deoxy-D-ribose diffusion extracellular to periplasm (DRIBtex)
   2-deoxy-D-ribose [extracellular] ⇌ 2-deoxy-D-ribose [periplasm]

82. Deoxyribose transport via ABC system, periplasmatic (DRIBabcpp)
   ATP [cytoplasm] + 2-deoxy-D-ribose [periplasm] + H2O [cytoplasm] → ADP [cytoplasm] + 2-deoxy-D-ribose [cytoplasm] + H+ [cytoplasm] + phosphate [cytoplasm]

83. 5-Fluorocytosine diffusion extracellular to periplasm (FCSNtex)
   5-Fluorocytosine [extracellular] ⇌ 5-Fluorocytosine [periplasm]

84. 5-fluorocytosine transport via Faciliated Diffusion, periplasmatic (FCSNtpp)
   5-Fluorocytosine [periplasm] ⇌ 5-Fluorocytosine [cytoplasm]

85. Fe2+ diffusion extracellular to periplasm (FE2tex)
   Fe2+ [extracellular] ⇌ Fe2+ [periplasm]

86. iron (II) transport via ABC system, periplasmatic (FE2abcpp)
   ATP [cytoplasm] + Fe2+ [periplasm] + H2O [cytoplasm] → ADP [cytoplasm] + Fe2+ [cytoplasm] + H+ [cytoplasm] + phosphate [cytoplasm]

87. Fe3+ diffusion extracellular to periplasm (FE3tex)
   Fe3+ [extracellular] ⇌ Fe3+ [periplasm]

88. iron (III) transport via ABC system, periplasmatic (FE3abcpp), EC 3.6.3.30
   ATP [cytoplasm] + Fe3+ [periplasm] + H2O [cytoplasm] → ADP [cytoplasm] + Fe3+ [cytoplasm] + H+ [cytoplasm] + phosphate [cytoplasm]

89. Folate diffusion extracellular to periplasm (FOLtex)
   Folate [extracellular] ⇌ Folate [periplasm]

90. FOLt, periplasmatic (FOLtpp)
   Folate [periplasm] + H+ [periplasm] ⇌ Folate [cytoplasm] + H+ [cytoplasm]

91. Formate diffusion extracellular to periplasm (FORtex)
   Formate [extracellular] ⇌ Formate [periplasm]

92. formate transport in via proton symport, periplasmatic (FORt2rpp)
   Formate [periplasm] + H+ [periplasm] ⇌ Formate [cytoplasm] + H+ [cytoplasm]

93. D-Fructose diffusion extracellular to periplasm (FRUtex)
   D-Fructose [extracellular] ⇌ D-Fructose [periplasm]

94. D-fructose transport via PEP:Pyr PTS, periplasmatic (FRUptspp)
   D-Fructose [periplasm] + Phosphoenolpyruvate [cytoplasm] → D-Fructose 1-phosphate [cytoplasm] + Pyruvate [cytoplasm]

95. Fumarate diffusion extracellular to periplasm (FUMtex)
   Fumarate [extracellular] ⇌ Fumarate [periplasm]

96. fumarate irreversible transport via symport, periplasmatic (FUMt2pp)
   Fumarate [periplasm] + H+ [periplasm] → Fumarate [cytoplasm] + H+ [cytoplasm]

97. galactitol diffusion extracellular to periplasm (GALTtex)
   galactitol [extracellular] ⇌ galactitol [periplasm]

98. Galactitol transport via PEP:Pyr PTS, periplasmatic (GALTptspp)
   galactitol [periplasm] + Phosphoenolpyruvate [cytoplasm] → Galactitol 1-phosphate [cytoplasm] + Pyruvate [cytoplasm]

99. D-Galactose diffusion extracellular to periplasm (GALtex)
   D-Galactose [extracellular] ⇌ D-Galactose [periplasm]

100. D-galactose transport via ABC system, periplasmatic (GALabcpp), EC 3.6.3.17
   ATP [cytoplasm] + D-Galactose [periplasm] + H2O [cytoplasm] → ADP [cytoplasm] + D-Galactose [cytoplasm] + H+ [cytoplasm] + phosphate [cytoplasm]

101. D-Glucosamine diffusion extracellular to periplasm (GAMtex)
   D-Glucosamine [extracellular] ⇌ D-Glucosamine [periplasm]

102. D-glucosamine transport via PEP:Pyr PTS, periplasmatic (GAMptspp)
   D-Glucosamine [periplasm] + Phosphoenolpyruvate [cytoplasm] → D-Glucosamine 6-phosphate [cytoplasm] + Pyruvate [cytoplasm]

103. glycolaldehyde diffusion extracellular to periplasm (GCALDtex)
   glycolaldehyde [extracellular] ⇌ glycolaldehyde [periplasm]

104. Glycoaldehydye reversible transport, periplasmatic (GCALDtpp)
   glycolaldehyde [periplasm] ⇌ glycolaldehyde [cytoplasm]

105. D-glucose diffusion extracellular to periplasm (GLC_Dtex)
   D-glucose [extracellular] ⇌ D-glucose [periplasm]

106. D-glucose transport via ABC system, periplasmatic (GLCabcpp), EC 3.6.3.17
   ATP [cytoplasm] + D-glucose [periplasm] + H2O [cytoplasm] → ADP [cytoplasm] + D-glucose [cytoplasm] + H+ [cytoplasm] + phosphate [cytoplasm]

107. D-glucose transport via PEP:Pyr PTS, periplasmatic (GLCptspp)
   D-glucose [periplasm] + Phosphoenolpyruvate [cytoplasm] → D-Glucose 6-phosphate [cytoplasm] + Pyruvate [cytoplasm]

108. L-glutamine diffusion extracellular to periplasm (GLN_Ltex)
   L-glutamine [extracellular] ⇌ L-glutamine [periplasm]

109. L-glutamine reversible transport via proton symport, periplasmatic (GLNt2rpp)
   L-glutamine [periplasm] + H+ [periplasm] ⇌ L-glutamine [cytoplasm] + H+ [cytoplasm]

110. L-glutamate diffusion extracellular to periplasm (GLU_Ltex)
   L-glutamate [extracellular] ⇌ L-glutamate [periplasm]

111. L-glutamate transport via proton symport, reversible, periplasmatic (GLUt2rpp)
   L-glutamate [periplasm] + H+ [periplasm] ⇌ L-glutamate [cytoplasm] + H+ [cytoplasm]

112. Na+/glutamate symport (reversible), periplasmatic (GLUt4rpp)
   L-glutamate [periplasm] + Sodium [periplasm] ⇌ L-glutamate [cytoplasm] + Sodium [cytoplasm]

113. Glycyl-L-asparagine diffusion extracellular to periplasm (GLYASNtex)
   Glycyl-L-asparagine [extracellular] ⇌ Glycyl-L-asparagine [periplasm]

114. Glycyl-L-asparagine transport via ABC system, periplasmatic (GLYASNabcpp)
   ATP [cytoplasm] + Glycyl-L-asparagine [periplasm] + H2O [cytoplasm] → ADP [cytoplasm] + Glycyl-L-asparagine [cytoplasm] + H+ [cytoplasm] + phosphate [cytoplasm]

115. Glycyl-L-aspartate diffusion extracellular to periplasm (GLYASPtex)
   Glycyl-L-aspartate [extracellular] ⇌ Glycyl-L-aspartate [periplasm]

116. Glycyl-L-aspartate transport via ABC system, periplasmatic (GLYASPabcpp)
   ATP [cytoplasm] + Glycyl-L-aspartate [periplasm] + H2O [cytoplasm] → ADP [cytoplasm] + Glycyl-L-aspartate [cytoplasm] + H+ [cytoplasm] + phosphate [cytoplasm]

117. Glycerol 3-phosphate diffusion extracellular to periplasm (GLYC3Ptex)
   Glycerol 3-phosphate [extracellular] ⇌ Glycerol 3-phosphate [periplasm]

118. glycerol-3-phosphate transport in via proton symport irreversible, periplasmatic (GLYC3Ptipp)
   Glycerol 3-phosphate [periplasm] + H+ [periplasm] → Glycerol 3-phosphate [cytoplasm] + H+ [cytoplasm]

119. Gly-Cys diffusion extracellular to periplasm (GLYCYStex)
   Gly-Cys [extracellular] ⇌ Gly-Cys [periplasm]

120. Gly-Cys ABC transporter, periplasmatic (GLYCYSabcpp)
   ATP [cytoplasm] + Gly-Cys [periplasm] + H2O [cytoplasm] → ADP [cytoplasm] + Gly-Cys [cytoplasm] + H+ [cytoplasm] + phosphate [cytoplasm]

121. Glycerol diffusion extracellular to periplasm (GLYCtex)
   Glycerol [extracellular] ⇌ Glycerol [periplasm]

122. Glycerol Transport via Channel, periplasmatic (GLYCtpp)
   Glycerol [cytoplasm] ⇌ Glycerol [periplasm]

123. Glycyl-L-glutamine diffusion extracellular to periplasm (GLYGLNtex)
   Glycyl-L-glutamine [extracellular] ⇌ Glycyl-L-glutamine [periplasm]

124. Glycyl-L-glutamine transport via ABC system, periplasmatic (GLYGLNabcpp)
   ATP [cytoplasm] + Glycyl-L-glutamine [periplasm] + H2O [cytoplasm] → ADP [cytoplasm] + Glycyl-L-glutamine [cytoplasm] + H+ [cytoplasm] + phosphate [cytoplasm]

125. Glycyl-L-glutamate diffusion extracellular to periplasm (GLYGLUtex)
   Glycyl-L-glutamate [extracellular] ⇌ Glycyl-L-glutamate [periplasm]

126. Glycyl-L-glutamate transport via ABC system, periplasmatic (GLYGLUabcpp)
   ATP [cytoplasm] + Glycyl-L-glutamate [periplasm] + H2O [cytoplasm] → ADP [cytoplasm] + Glycyl-L-glutamate [cytoplasm] + H+ [cytoplasm] + phosphate [cytoplasm]

127. Glycylleucine diffusion extracellular to periplasm (GLYLEUtex)
   Glycylleucine [extracellular] ⇌ Glycylleucine [periplasm]

128. Transport of Glycylleucine by the Apical Pept1 Amino Acid Transporters, periplasmatic (GLYLEUPEPT1tcpp)
   Glycylleucine [periplasm] + H+ [periplasm] → Glycylleucine [cytoplasm] + H+ [cytoplasm]

129. Glycyl-L-methionine diffusion extracellular to periplasm (GLYMETtex)
   Glycyl-L-methionine [extracellular] ⇌ Glycyl-L-methionine [periplasm]

130. Glycyl-L-methionine transport via ABC system, periplasmatic (GLYMETabcpp)
   ATP [cytoplasm] + Glycyl-L-methionine [periplasm] + H2O [cytoplasm] → ADP [cytoplasm] + Glycyl-L-methionine [cytoplasm] + H+ [cytoplasm] + phosphate [cytoplasm]

131. Glycylphenylalanine diffusion extracellular to periplasm (GLYPHEtex)
   Glycylphenylalanine [extracellular] ⇌ Glycylphenylalanine [periplasm]

132. Glycyl-L-phenylalanine transport via ABC system, periplasmatic (GLYPHEabcpp)
   ATP [cytoplasm] + Glycylphenylalanine [periplasm] + H2O [cytoplasm] → ADP [cytoplasm] + Glycylphenylalanine [cytoplasm] + H+ [cytoplasm] + phosphate [cytoplasm]

133. Glycylproline diffusion extracellular to periplasm (GLYPROtex)
   Glycylproline [extracellular] ⇌ Glycylproline [periplasm]

134. Glycyl-L-proline transport via ABC system, periplasmatic (GLYPROabcpp)
   ATP [cytoplasm] + Glycylproline [periplasm] + H2O [cytoplasm] → ADP [cytoplasm] + Glycylproline [cytoplasm] + H+ [cytoplasm] + phosphate [cytoplasm]